Cell Envelope Biosynthesis in Escherichia coli str. K-12 substr. MG1655
Subsystem of EX_glcn_e10.0-EX_tyr__L_e15.0Context_Model (extrevaro/e-merlin), a genome-scale metabolic model of Escherichia coli str. K-12 substr. MG1655. It holds 46 reactions and 31 genes.
The model file names no subsystems; reactions are grouped by the subsystem or pathway that their identifiers have in BiGG, VMH, KEGG or MetaCyc, so a group may be only a fragment of its pathway.

- (R)-3-Hydroxydecanoyl-[acyl-carrier protein] => H2O + Trans-Dec-2-enoyl-[acyl-carrier protein] in the cytosol. 3-hydroxyacyl-[acyl-carrier-protein] dehydratase (n-C10:0) (EC 2.3.1.-, 2.3.1.85, 2.3.1.86), encoded by fabZ or fabA.
- Trans-Dec-2-enoyl-[acyl-carrier protein] <=> Cis-dec-3-enoyl-[acyl-carrier protein] (n-C10:1) in the cytosol. Trans-2-decenoyl-ACP isomerase, encoded by fabA.
- (R)-3-Hydroxydodecanoyl-[acyl-carrier protein] => H2O + Trans-Dodec-2-enoyl-[acyl-carrier protein] in the cytosol. 3-hydroxyacyl-[acyl-carrier-protein] dehydratase (n-C12:0) (EC 2.3.1.-, 2.3.1.85, 2.3.1.86), encoded by fabZ or fabA.
- (R)-3-hydroxy-cis-dodec-5-enoyl-[acyl-carrier protein] => H2O + Trans-3-cis-5-dodecenoyl-[acyl-carrier protein] in the cytosol. 3-hydroxyacyl-[acyl-carrier-protein] dehydratase (n-C12:1) (EC 4.2.1.61), encoded by fabZ or fabA.
- (R)-3-hydroxy-cis-myristol-7-eoyl-[acyl-carrier protein] => H2O + Trans-3-cis-7-myristoleoyl-[acyl-carrier protein] in the cytosol. 3-hydroxyacyl-[acyl-carrier-protein] dehydratase (n-C14:1) (EC 4.2.1.61), encoded by fabZ or fabA.
- R-3-hydroxypalmitoyl-[acyl-carrier protein] => H2O + Trans-Hexadec-2-enoyl-[acyl-carrier protein] in the cytosol. 3-hydroxyacyl-[acyl-carrier-protein] dehydratase (n-C16:0) (EC 2.3.1.-, 2.3.1.85, 2.3.1.86), encoded by fabZ or fabA.
- (R)-3-hydroxy-cis-palm-9-eoyl-[acyl-carrier protein] => H2O + Trans-3-cis-9-palmitoleoyl-[acyl-carrier protein] in the cytosol. 3-hydroxyacyl-[acyl-carrier-protein] dehydratase (n-C16:1) (EC 4.2.1.61), encoded by fabZ or fabA.
- (R)-3-Hydroxyoctadecanoyl-[acyl-carrier protein] => H2O + Trans-octadec-2-enoyl-[acyl-carrier protein] in the cytosol. 3-hydroxyacyl-[acyl-carrier-protein] dehydratase (n-C18:0) (EC 2.3.1.-, 4.2.1.-, 4.2.1.61), encoded by fabZ or fabA.
- (R)-3-hydroxy-cis-vacc-11-enoyl-[acyl-carrier protein] => H2O + Trans-3-cis-11-vacceoyl-[acyl-carrier protein] in the cytosol. 3-hydroxyacyl-[acyl-carrier-protein] dehydratase (n-C18:1) (EC 4.2.1.61), encoded by fabZ or fabA.
- (3R)-3-Hydroxyacyl-[acyl-carrier protein] => But-2-enoyl-[acyl-carrier protein] + H2O in the cytosol. 3-hydroxyacyl-[acyl-carrier-protein] dehydratase (n-C4:0) (EC 4.2.1.58), encoded by fabZ or fabA.
- (R)-3-Hydroxyhexanoyl-[acyl-carrier protein] => H2O + Trans-Hex-2-enoyl-[acyl-carrier protein] in the cytosol. 3-hydroxyacyl-[acyl-carrier-protein] dehydratase (n-C6:0) (EC 2.3.1.-, 2.3.1.85, 2.3.1.86), encoded by fabZ or fabA.
- (R)-3-Hydroxyoctanoyl-[acyl-carrier protein] => H2O + Trans-Oct-2-enoyl-[acyl-carrier protein] in the cytosol. 3-hydroxyacyl-[acyl-carrier-protein] dehydratase (n-C8:0) (EC 2.3.1.-, 2.3.1.85, 2.3.1.86), encoded by fabZ or fabA.
- 2 D-Alanine + ATP C10H12N5O13P3 <=> ADP C10H12N5O10P2 + D-Alanyl-D-alanine + H+ + Phosphate in the cytosol. D-alanine-D-alanine ligase (reversible) (EC 6.3.2.4), encoded by ddlB or ddlA.
- D-Alanyl-D-alanine + ATP C10H12N5O13P3 + UDP-N-acetylmuramoyl-L-alanyl-D-gamma-glutamyl-meso-2,6-diaminopimelate => ADP C10H12N5O10P2 + H+ + Phosphate + UDP-N-acetylmuramoyl-L-alanyl-D-glutamyl-meso-2,6-diaminopimeloyl-D-alanyl-D-alanine in the cytosol. UDP-N-acetylmuramoyl-L-alanyl-D-glutamyl-meso-2,6-diaminopimeloyl-D-alanyl-D-alanine synthetase (EC 6.3.2.10), encoded by murF.
- Undecaprenyl phosphate + UDP-N-acetylmuramoyl-L-alanyl-D-glutamyl-meso-2,6-diaminopimeloyl-D-alanyl-D-alanine => Undecaprenyl-diphospho-N-acetylmuramoyl-L-alanyl-D-glutamyl-meso-2,6-diaminopimeloyl-D-alanyl-D-alanine + UMP C9H11N2O9P in the cytosol. Phospho-N-acetylmuramoyl-pentapeptide-transferase (meso-2,6-diaminopimelate) (EC 2.7.8.13), encoded by mraY.
- UDP-N-acetyl-D-glucosamine + Undecaprenyl-diphospho-N-acetylmuramoyl-L-alanyl-D-glutamyl-meso-2,6-diaminopimeloyl-D-alanyl-D-alanine => H+ + Undecaprenyl-diphospho-N-acetylmuramoyl-(N-acetylglucosamine)-L-ala-D-glu-meso-2,6-diaminopimeloyl-D-ala-D-ala + UDP C9H11N2O12P2 in the cytosol. UDP-N-acetylglucosamine-N-acetylmuramyl-(pentapeptide)pyrophosphoryl-undecaprenol N-acetylglucosamine transferase (EC 2.4.1.227), encoded by murG.
- Dodecanoyl-CoA (n-C12:0CoA) + H2O => CoA + Dodecanoate (n-C12:0) + H+ in the cytosol. Fatty-acid-CoA thioesterase (dodecanoate) (EC 3.1.2.2), encoded by tesB.
- Acyl carrier protein + ATP C10H12N5O13P3 + Dodecanoate (n-C12:0) => AMP C10H12N5O7P + Dodecanoyl-ACP (n-C12:0ACP) + Diphosphate in the cytosol. Acyl-[acyl-carrier-protein] synthetase  (n-C12:0) (EC 6.2.1.), encoded by acpP and aas.
- Dodecanoyl-ACP (n-C12:0ACP) + H+ + Malonyl-[acyl-carrier protein] => 3-Oxotetradecanoyl-[acyl-carrier protein] + Acyl carrier protein + CO2 in the cytosol. 3-oxoacyl-[acyl-carrier-protein] synthase (n-C14:0) (EC 2.3.1.86), encoded by fabF or fabB.
- 3-Oxotetradecanoyl-[acyl-carrier protein] + H+ + NADPH <=> (R)-3-Hydroxytetradecanoyl-[acyl-carrier protein] + NADP+ in the cytosol. 3-oxoacyl-[acyl-carrier-protein] reductase (n-C14:0) (EC 1.1.1.100, 2.3.1.-, 2.3.1.85), encoded by fabG.
- (R)-3-Hydroxytetradecanoyl-[acyl-carrier protein] => H2O + Trans-Tetradec-2-enoyl-[acyl-carrier protein] in the cytosol. 3-hydroxyacyl-[acyl-carrier-protein] dehydratase (n-C14:0) (EC 2.3.1.-, 2.3.1.85, 2.3.1.86), encoded by fabZ or fabA.
- Acyl carrier protein + ATP C10H12N5O13P3 + Tetradecanoate (n-C14:0) => AMP C10H12N5O7P + Myristoyl-ACP (n-C14:0ACP) + Diphosphate in the cytosol. Acyl-[acyl-carrier-protein] synthetase (n-C14:0) (EC 6.2.1.20), encoded by acpP and aas.
- Acyl carrier protein + ATP C10H12N5O13P3 + Hexadecanoate (n-C16:0) => AMP C10H12N5O7P + Palmitoyl-ACP (n-C16:0ACP) + Diphosphate in the cytosol. Acyl-[acyl-carrier-protein] synthetase  (n-C16:0) (EC 6.2.1.20), encoded by acpP and aas.
- Acyl carrier protein + ATP C10H12N5O13P3 + Hexadecenoate (n-C16:1) => AMP C10H12N5O7P + Cis-hexadec-9-enoyl-[acyl-carrier protein] (n-C16:1) + Diphosphate in the cytosol. Acyl-[acyl-carrier-protein] synthetase  (n-C16:1), encoded by acpP and aas.
- Acyl carrier protein + ATP C10H12N5O13P3 + Octadecenoate (n-C18:1) => AMP C10H12N5O7P + Cis-octadec-11-enoyl-[acyl-carrier protein] (n-C18:1) + Diphosphate in the cytosol. Acyl-[acyl-carrier-protein] synthetase  (n-C18:1), encoded by acpP and aas.
- H2O + Tetradecanoyl-CoA (n-C14:0CoA) => CoA + H+ + Tetradecanoate (n-C14:0) in the cytosol. Fatty-acid-CoA thioesterase (tetradecanoate) (EC 3.1.2.2), encoded by tesB.
- H2O + Palmitoyl-CoA (n-C16:0CoA) => CoA + H+ + Hexadecanoate (n-C16:0) in the cytosol. Fatty-acid-CoA thioesterase (hexadecanoate) (EC 3.1.2.2, 3.1.2.22), encoded by tesB.
- H2O + Hexadecenoyl-CoA (n-C16:1CoA) => CoA + H+ + Hexadecenoate (n-C16:1) in the cytosol. Fatty-acid-CoA thioesterase (hexadecenoate), encoded by tesB.
- H2O + Octadecenoyl-CoA (n-C18:1CoA) => CoA + H+ + Octadecenoate (n-C18:1) in the cytosol. Fatty-acid-CoA thioesterase (octadecenoate), encoded by tesB.
- Acetyl-CoA + D-Glucosamine 1-phosphate => N-Acetyl-D-glucosamine 1-phosphate + CoA + H+ in the cytosol. Glucosamine-1-phosphate N-acetyltransferase (EC 2.3.1.157, 2.3.1.4), encoded by glmU.
- N-Acetyl-D-glucosamine 1-phosphate + H+ + UTP C9H11N2O15P3 => Diphosphate + UDP-N-acetyl-D-glucosamine in the cytosol. UDP-N-acetylglucosamine diphosphorylase (EC 2.7.7.23), encoded by glmU.
- Phosphoenolpyruvate + UDP-N-acetyl-D-glucosamine => Phosphate + UDP-N-acetyl-3-O-(1-carboxyvinyl)-D-glucosamine in the cytosol. UDP-N-acetylglucosamine 1-carboxyvinyltransferase (EC 2.5.1.7), encoded by murA.
- H+ + NADPH + UDP-N-acetyl-3-O-(1-carboxyvinyl)-D-glucosamine => NADP+ + UDP-N-acetylmuramate in the cytosol. UDP-N-acetylenolpyruvoylglucosamine reductase (EC 1.3.1.98), encoded by murB.
- L-Alanine + ATP C10H12N5O13P3 + UDP-N-acetylmuramate => ADP C10H12N5O10P2 + H+ + Phosphate + UDP-N-acetylmuramoyl-L-alanine in the cytosol. UDP-N-acetylmuramoyl-L-alanine synthetase (EC 6.3.2.8), encoded by murC.
- ATP C10H12N5O13P3 + D-Glutamate + UDP-N-acetylmuramoyl-L-alanine => ADP C10H12N5O10P2 + H+ + Phosphate + UDP-N-acetylmuramoyl-L-alanyl-D-glutamate in the cytosol. UDP-N-acetylmuramoyl-L-alanyl-D-glutamate synthetase (EC 6.3.2.9), encoded by murD.
- Meso-2,6-Diaminoheptanedioate + ATP C10H12N5O13P3 + UDP-N-acetylmuramoyl-L-alanyl-D-glutamate => ADP C10H12N5O10P2 + H+ + Phosphate + UDP-N-acetylmuramoyl-L-alanyl-D-gamma-glutamyl-meso-2,6-diaminopimelate in the cytosol. UDP-N-acetylmuramoyl-L-alanyl-D-glutamyl-meso-2,6-diaminopimelate synthetase (EC 6.3.2.13), encoded by murE.
- H2O + Octanoyl-CoA (n-C8:0CoA) => CoA + H+ + Octanoate (n-C8:0) in the cytosol. Fatty-acid-CoA thioesterase (octanoate), encoded by tesB.
- DTTP C10H13N2O14P3 + D-Glucose 1-phosphate + H+ => DTDPglucose + Diphosphate in the cytosol. Glucose-1-phosphate thymidylyltransferase (EC 2.7.7.24), encoded by rfbA or rffH.
- DTDPglucose => DTDP-4-dehydro-6-deoxy-D-glucose + H2O in the cytosol. DTDPglucose 4,6-dehydratase (EC 4.2.1.46), encoded by rfbB or rffG.
- DTDP-4-dehydro-6-deoxy-D-glucose => DTDP-4-dehydro-6-deoxy-L-mannose in the cytosol. DTDP-4-dehydrorhamnose 3,5-epimerase (EC 5.1.3.13), encoded by rfbC.
- DTDP-4-dehydro-6-deoxy-L-mannose + H+ + NADPH => DTDP-L-rhamnose + NADP+ in the cytosol. DTDP-4-dehydrorhamnose reductase (EC 1.1.1.133), encoded by rfbD.
- D-Glucose 1-phosphate + H+ + UTP C9H11N2O15P3 => Diphosphate + UDPglucose in the cytosol. UTP-glucose-1-phosphate uridylyltransferase (irreversible) (EC 2.7.7.64, 2.7.7.9), encoded by galU.
- D-Glutamate <=> L-Glutamate in the cytosol. Glutamate racemase (EC 5.1.1.3), encoded by murI.
- D-Glucosamine 1-phosphate <=> D-Glucosamine 6-phosphate in the cytosol. Phosphoglucosamine mutase (EC 5.4.2.10), encoded by glmM.
- H2O + Undecaprenyl diphosphate => H+ + Phosphate + Undecaprenyl phosphate in the cytosol. Undecaprenyl-diphosphatase, encoded by ybjG or pgpB or bacA.
- H2O + Undecaprenyl diphosphate => H+ + Phosphate + Undecaprenyl phosphate in the periplasm. Undecaprenyl-diphosphatase (periplasm), encoded by ybjG or pgpB or bacA.